One subsystem of AGORA2 Streptococcus mutans SF14, a genome-scale metabolic model of Streptococcus mutans SF14, version 2.01: 4 reactions and 4 genes.

- 6,7-dihydrobiopterin + H+ + NADH → NAD+ + 5,6,7,8-tetrahydrobiopterin in the cytosol. 6, 7-Dihydropteridine Reductase (EC 1.5.1.34), encoded by SMU81_RS07485 or SMU81_RS05670.
- GTP + H2O → 7,8-dihydroneopterin 3-triphosphate(4-) + Formate + H+ in the cytosol. GTP Cyclohydrolase I (EC 3.5.4.16), encoded by SMU81_RS06000.
- 7,8-dihydroneopterin 3-triphosphate(4-) → 6-pyruvoyl-5,6,7,8-tetrahydropterin + triphosphate(5-) in the cytosol. 6-Pyruvoyltetrahydropterin Synthase (EC 4.2.3.12), encoded by queD [WP_002263290.1].
- 6,7-dihydrobiopterin + H+ + NADPH → NADP+ + 5,6,7,8-tetrahydrobiopterin in the cytosol. NADPH:6, 7-Dihydropteridine Oxidoreductase Ec:1.5.1.34, encoded by SMU81_RS07485 or SMU81_RS05670.

Genes: SMU81_RS07485, SMU81_RS05670, SMU81_RS06000, queD

Subsystem: Tetrahydrobiopterin metabolism